Cardiolipin Biosynthesis CL(8:0/15:0/23:0/24:0) (SMP0231789)

Organism: Homo sapiens
Category: Metabolite Pathway / Metabolic

Summary
Cardiolipin (CL) is an important component of the inner mitochondrial membrane where it constitutes about 20% of the total lipid composition. It is essential for the optimal function of numerous enzymes that are involved in mitochondrial energy metabolism (Wikipedia). Cardiolipin biosynthesis occurs mainly in the mitochondria, but there also exists an alternative synthesis route for CDP-diacylglycerol that takes place in the endoplasmic reticulum. This second route may supplement this pathway. All membrane-localized enzymes are coloured dark green in the image. First, dihydroxyacetone phosphate (or glycerone phosphate) from glycolysis is used by the cytosolic enzyme glycerol-3-phosphate dehydrogenase [NAD(+)] to synthesize sn-glycerol 3-phosphate. Second, the mitochondrial outer membrane enzyme glycerol-3-phosphate acyltransferase esterifies an acyl-group to the sn-1 position of sn-glycerol 3-phosphate to form 1-acyl-sn-glycerol 3-phosphate (lysophosphatidic acid or LPA). Third, the enzyme 1-acyl-sn-glycerol-3-phosphate acyltransferase converts LPA into phosphatidic acid (PA or 1,2-diacyl-sn-glycerol 3-phosphate) by esterifying an acyl-group to the sn-2 position of the glycerol backbone. PA is then transferred to the inner mitochondrial membrane to continue cardiolipin synthesis. Fourth, magnesium-dependent phosphatidate cytidylyltransferase catalyzes the conversion of PA into CDP-diacylglycerol. Fifth, CDP-diacylglycerol--glycerol-3-phosphate 3-phosphatidyltransferase synthesizes phosphatidylglycerophosphate (PGP). Sixth, phosphatidylglycerophosphatase and protein-tyrosine phosphatase dephosphorylates PGP to form phosphatidylglycerol (PG). Last, cardiolipin synthase catalyzes the synthesis of cardiolipin by transferring a phosphatidyl group from a second CDP-diacylglycerol to PG. It requires a divalent metal cation cofactor.

Proteins
Glycerol-3-phosphate dehydrogenase [NAD(+)], cytoplasmic (GPD1, P21695); 1-Acyl-sn-glycerol-3-phosphate acyltransferase epsilon (AGPAT5, Q9NUQ2); Phosphatidate cytidylyltransferase 2 (CDS2, O95674); CDP-diacylglycerol--glycerol-3-phosphate 3-phosphatidyltransferase, mitochondrial (PGS1, Q32NB8); Phosphatidylglycerophosphatase and protein-tyrosine phosphatase 1 (PTPMT1, Q8WUK0); Cardiolipin synthase (CRLS1, Q9UJA2); Glycerol-3-phosphate acyltransferase

Genes in the diagram
GPAM

Metabolites
Coenzyme A; Cytidine monophosphate; Cytidine triphosphate; Dihydroxyacetone phosphate; Glycerol 3-phosphate; Hydrogen Ion; LysoPA(8:0/0:0); NAD; NADH; Octanoyl-CoA; PA(8:0/15:0); Pentadecanoyl-CoA; PG(16:0/16:0); Phosphate; Pyrophosphate; Water

Reactions among these elements
1. Dihydroxyacetone phosphate + NADH => Glycerol 3-phosphate + NAD; enzyme: Glycerol-3-phosphate dehydrogenase [NAD(+)], cytoplasmic (GPD1)
2. Octanoyl-CoA + Glycerol 3-phosphate => Coenzyme A + LysoPA(8:0/0:0); enzyme: Glycerol-3-phosphate acyltransferase (GPAM)
3. LysoPA(8:0/0:0) + Pentadecanoyl-CoA => Coenzyme A + PA(8:0/15:0); enzyme: 1-Acyl-sn-glycerol-3-phosphate acyltransferase epsilon

References
PMID 16678169, PMID 21173190, PMID 22409430, PMID 18238778, PMID 16460752, PMID 24549054, PMID 7772607, PMID 14702039, PMID 17974005